Rhodosporidium toruloides-GEM_v1.3.0 (ranaabarghout/kinGEMs): N-Glycan biosynthesis
Organism: Rhodotorula toruloides NP11
12 reactions and 11 genes.
The model file names no subsystems; reactions are grouped by the subsystem or pathway that their identifiers have in BiGG, VMH, KEGG or MetaCyc, so a group may be only a fragment of its pathway.

reaction | equation | compartment | EC | gene rule | PMID
beta-1,4 mannosyltransferase | GDP-alpha-D-mannose + N,N'-diacetylchitobiosyldiphosphodolichol -> beta-D-mannosyldiacetylchitobiosyldiphosphodolichol + GDP | cytoplasm | 2.4.1.142 | RHTO_08101 | -
dolichol kinase | CTP + dolichol -> CDP + dolichyl phosphate + H+ | cytoplasm | 2.7.1.108 | RHTO_00452 | -
dolichyl-phosphate D-mannosyltransferase | dolichyl phosphate [cytoplasm] + GDP-alpha-D-mannose [cytoplasm] -> dolichyl D-mannosyl phosphate [endoplasmic reticulum] + GDP [cytoplasm] | several | 2.4.1.83 | RHTO_06635 | -
Alpha-1,2-mannosyltransferase ALG9 (EC 2.4.1.259) (EC 2.4.1.261) (Asparagine-linked glycosylation protein 9) (Dol-P-Man:Man(6)GlcNAc(2)-PP-Dol alpha-1,2-mannosyltransferase) (Dol-P-Man:Man(8)GlcNAc(2)-PP-Dol alpha-1,2-mannosyltransferase) | dolichyl D-mannosyl phosphate + G10595 -> dolichyl phosphate + H+ + G10596 | endoplasmic reticulum | 2.4.1.259, 2.4.1.261 | RHTO_00321 | -
UDP-N-acetyl-D-glucosamine:dolichyl-phosphate N-acetyl-D-glucosamine phosphotransferase | dolichyl phosphate + UDP-N-acetyl-alpha-D-glucosamine -> N-Acetyl-D-glucosaminyldiphosphodolichol + UMP | endoplasmic reticulum | 2.7.8.15 | RHTO_05521 | -
UDPglucose:dolichyl-phosphate beta-D-glucosyltransferase | dolichyl phosphate + UDP-D-glucose -> UDP + Dolichyl beta-D-glucosyl phosphate | endoplasmic reticulum | 2.4.1.117 | RHTO_00715 | -
dolichyl beta-D-glucosyl phosphate:D-Glc-alpha-(1->3)-D-Man-alpha-(1->2)-D-Man-alpha-(1->2)-D-Man-alpha-(1->3)-[D-Man-alpha-(1->2)-D-Man-alpha-(1->3)-[D-Man-alpha-(1->2)-D-Man-alpha-(1->6)]-D-Man-alpha-(1->6)]-D-Man-beta-(1->4)-D-GlcNAc-beta-(1->4)-D-GlcNAc-diphosphodolichol alpha-1,3-glucosyltransferase | Dolichyl beta-D-glucosyl phosphate + G10598 -> dolichyl phosphate + H+ + G10599 | endoplasmic reticulum | 2.4.1.265 | RHTO_02439 | -
Dol-P-Man:Man(7)GlcNAc(2)-PP-Dol alpha-1,6-mannosyltransferase (EC 2.4.1.260) (Asparagine-linked glycosylation protein 12) (Dolichyl-P-Man:Man(7)GlcNAc(2)-PP-dolichyl-alpha-1,6-mannosyltransferase) (Extracellular mutant protein 39) (Mannosyltransferase ALG12) | dolichyl D-mannosyl phosphate + G10596 -> dolichyl phosphate + G10597 | endoplasmic reticulum | 2.4.1.260 | RHTO_05449 | -
Glucosidase 2 subunit alpha (EC 3.2.1.84) (Alpha-glucosidase II subunit alpha) (Glucosidase II subunit alpha) (Reversal of TOR2 lethality protein 2) | H2O + G00171 -> D-glucose + G00010 | endoplasmic reticulum | 3.2.1.84 | RHTO_06958 | -
Glucosidase 2 subunit alpha (EC 3.2.1.84) (Alpha-glucosidase II subunit alpha) (Glucosidase II subunit alpha) (Reversal of TOR2 lethality protein 2) | H2O + G00010 -> D-glucose + G00011 | endoplasmic reticulum | 3.2.1.84 | RHTO_06958 | -
Endoplasmic reticulum mannosyl-oligosaccharide 1,2-alpha-mannosidase (EC 3.2.1.113) (ER alpha-1,2-mannosidase) (Man(9)-alpha-mannosidase) | 4 H2O + G00011 -> G00012 + 4 D-mannose | endoplasmic reticulum | 3.2.1.-, 3.2.1.113 | RHTO_00429 | -
Dolichyl-diphosphooligosaccharide--protein glycosyltransferase subunit STT3 (Oligosaccharyl transferase subunit STT3) (EC 2.4.99.18) | Protein asparagine + G00008 -> H+ + Dolichyl diphosphate + G00009 | endoplasmic reticulum | 2.4.99.18 | RHTO_02269 | -